One subsystem of blankName (saracardoso/Metabolic_Models), a genome-scale metabolic model of Homo sapiens: 32 reactions and 48 genes.

reaction | equation | compartment | EC | gene rule | PMID
MAR00712 | isocitrate + NADP+ => AKG + CO2 + NADPH | peroxisome | 1.1.1.42 | IDH1 or IDH2 | 15173171, 10521434
MAR03992 | 2 ferricytochrome B5 + NADH => 2 ferrocytochrome B5 + H+ + NAD+ | cytosol | 1.6.2.2 | CYB5R4 or CYB5R3 or CYB5R1 or CYB5R2 or CYB5R5 | 2500149, 6841358, 7294831, 8143727 Closed in the default model.
MAR04228 | 3-hydroxyanthranilate + O2 => 2-amino-3-carboxymuconate semialdehyde + H+ | cytosol | 1.13.11.6 | HAAO | 12007609
MAR04263 | H2O + NAD+ => AMP + 2 H+ + nicotinamide D-ribonucleotide | cytosol | 3.6.1.22 | NUDT12 | - Closed in the default model.
MAR04259 | H2O + nicotinamide D-ribonucleotide => H+ + NH3 + nicotinate ribonucleotide | cytosol | 3.5.1.42 | - | 7021549 Closed in the default model.
MAR04252 | H2O + nicotinate ribonucleotide => nicotinate D-ribonucleoside + Pi | cytosol | 3.1.3.5 | ACP3 or NT5C2 or NT5C1A or NT5C3A or NT5C or NT5E or NT5C3B or RBAK or NT5C1B or NT5M or NT5C1B-RDH14 | 11690631, 17405878, 6284244, 7999131
MAR04253 | ATP + nicotinate D-ribonucleoside => ADP + H+ + nicotinate ribonucleotide | cytosol | - | NMRK2 or NMRK1 | -
MAR04254 | H+ + nicotinate + PRPP <=> nicotinate ribonucleotide + PPi | cytosol | 2.4.2.11 | NAPRT | 17604275
MAR04257 | ATP + H+ + nicotinate ribonucleotide <=> deamido-NAD + PPi | cytosol | 2.7.7.1, 2.7.7.18 | NMNAT2 or NMNAT3 or NMNAT1 | -
MAR04255 | deamido-NAD + H2O => AMP + 2 H+ + nicotinate ribonucleotide | cytosol | 3.6.1.22, 3.6.1.9 | NUDT12 or ENPP3 or ENPP1 | 11579996, 11946484 Closed in the default model.
MAR04260 | ATP + deamido-NAD + glutamine + H2O => AMP + glutamate + H+ + NAD+ + PPi | cytosol | 6.3.5.1 | NADSYN1 | 11947665, 12547821, 2107886
MAR04261 | ATP + deamido-NAD + NH3 => AMP + NAD+ + PPi | cytosol | 6.3.5.1 | NADSYN1 | -
MAR04662 | nicotinate D-ribonucleoside + Pi => H+ + nicotinate + ribose-1-phosphate | cytosol | 2.4.2.1 | PNP | 2301, 37803
MAR08791 | H+ + nicotinamide + ribose-1-phosphate <=> nicotinamide ribonucleoside + Pi | cytosol | 2.4.2.1 | PNP | -
MAR04265 | ATP + nicotinamide ribonucleoside => ADP + H+ + nicotinamide D-ribonucleotide | cytosol | 2.7.1.22 | NMRK2 or NMRK1 | -
MAR04262 | nicotinamide D-ribonucleotide + PPi <=> H+ + nicotinamide + PRPP | cytosol | 2.4.2.12 | NAMPT | 12555668, 1443581, 14612543, 4344987, 6176238
MAR07676 | nicotinamide + SAM => 1-methylnicotinamide + SAH | cytosol | 2.1.1.1 | NNMT | -
MAR04251 | 2 H+ + PRPP + quinolinate => CO2 + nicotinate ribonucleotide + PPi | cytosol | 2.4.2.19 | QPRT | 17868694 Closed in the default model.
MAR04264 | H2O + nicotinamide D-ribonucleotide => nicotinamide ribonucleoside + Pi | cytosol | 3.1.3.5 | ACP3 or NT5C2 or NT5C1A or NT5C3A or NT5C or NT5E or NT5C3B or NT5C1B or NT5M or NT5C1B-RDH14 | - Closed in the default model.
Nicotinamide-Nucleotide Adenylyltransferase | ATP + H+ + nicotinamide D-ribonucleotide => NAD+ + PPi | cytosol | 2.7.4.6 | NMNAT2 or NMNAT3 | - Closed in the default model.
MAR04267 | ATP + H+ + nicotinamide D-ribonucleotide => NAD+ + PPi | mitochondria | 2.7.7.1 | NMNAT2 or NMNAT3 or NMNAT1 | - Closed in the default model.
MAR04269 | ATP + NAD+ => ADP + H+ + NADP+ | cytosol | 2.7.1.23 | NADK or NADK2 | 11594753
MAR04270 | H2O + NADP+ => NAD+ + Pi | cytosol | 3.1.3.2 | ACP3 or ACP5 or ACP4 or ACP1 or PXYLP1 or ACP6 or ACP7 | -
MAR04276 | ATP + H+ + nicotinate ribonucleotide => deamido-NAD + PPi | nucleus | 2.7.7.1 | NMNAT1 | - Closed in the default model.
MAR04278 | ATP + deamido-NAD + NH3 => AMP + NAD+ + PPi | nucleus | 6.3.5.1 | NADSYN1 | -
MAR07142 | H2O + NAD+ => ADP-ribose + H+ + nicotinamide | extracellular | 3.2.2.5 | CD38 or BST1 | - Closed in the default model.
MAR07143 | H2O + NAD+ => ADP-ribose + H+ + nicotinamide | cytosol | 3.2.2.5 | CD38 or BST1 | - Closed in the default model.
MAR07623 | [protein]-L-arginine + NAD+ => [protein]-omega-N-(ADP-D-ribosyl)-L-arginine + H+ + nicotinamide | cytosol | 2.4.2.31 | SIRT6 or ART4 or ART1 or ART3 or ART5 | -
MAR07625 | [protein]-L-arginine + H2O + NAD+ => [protein] + H+ + N(omega)-(ADP-D-ribosyl)-L-arginine + nicotinamide | cytosol | 2.4.2.31 | SIRT6 or ART4 or ART1 or ART3 or ART5 | -
MAR07627 | H2O + NADP+ => ADP-ribose-2-phosphate + H+ + nicotinamide | cytosol | 3.2.2.5 | CD38 or BST1 | - Closed in the default model.
MAR08788 | H2O + NADP+ => ADP-ribose-2-phosphate + H+ + nicotinamide | extracellular | 3.2.2.5 | CD38 or BST1 | -
MAR08790 | ATP + H+ + nicotinamide D-ribonucleotide => NAD+ + PPi | nucleus | 2.7.7.1 | NMNAT1 | - Closed in the default model.

Subsystem: Nicotinate and nicotinamide metabolism